Glycolysis / Gluconeogenesis in Gardnerella vaginalis
Subsystem of 2702.178 (emmamglass/Gardnerella_Pangenome), a genome-scale metabolic model of Gardnerella vaginalis. It holds 20 reactions and 29 genes.
The model file names no subsystems; reactions are grouped by the subsystem or pathway that their identifiers have in BiGG, VMH, KEGG or MetaCyc, so a group may be only a fragment of its pathway.
Identifiers like gvh:HMPREF9231_0845 are KEGG genes, often of other species, which seem to stand in for this genome's matching genes.

- L-Lactate + NAD ⇌ Pyruvate + NADH + H+ in the cytosol. (S)-Lactate:NAD+ oxidoreductase (EC 1.1.1.27), encoded by gvh:HMPREF9231_0845 or gvg:HMPREF0421_20527.
- Pyruvate + TPP + H+ → CO2 + 2-Hydroxyethyl-ThPP in the cytosol. pyruvate dehydrogenase E1 component alpha subunit (EC 1.2.4.1, 2.2.1.6, 4.1.1.1), encoded by gvh:HMPREF9231_0674.
- ADP + Phosphoenolpyruvate + H+ ⇌ ATP + Pyruvate in the cytosol. ATP:pyruvate 2-O-phosphotransferase (EC 2.7.1.40), encoded by gvh:HMPREF9231_0596.
- H2O + Glucose-1-phosphate → ALPHA-D-GLUCOSE + Phosphate in the cytosol. Alpha-D-Glucose-1-Phosphate Phosphohydrolase (EC 3.1.3.10), encoded by gvh:HMPREF9231_1023.
- ATP + ALPHA-D-GLUCOSE ⇌ 6-O-phosphonato-alpha-D-glucopyranose + ADP + H+ in the cytosol. ATP:alpha-D-glucose 6-phosphotransferase (EC 2.7.1.1, 2.7.1.2), encoded by gvg:HMPREF0421_20897 or art:Arth_0580 or tto:Thethe_01622 or gvg:HMPREF0421_20174 or pmo:Pmob_0855.
- 6-O-phosphonato-alpha-D-glucopyranose ⇌ 6-O-phosphonato-beta-D-fructofuranose in the cytosol. RXN-6182 (EC 5.3.1.9), encoded by gvh:HMPREF9231_0314 or vei:Veis_4222.
- ALPHA-D-GLUCOSE → 6-O-phosphonato-alpha-D-glucopyranose in the cytosol. Polyphosphate:D-glucose 6-phosphotransferase (EC 2.7.1.63), encoded by gvg:HMPREF0421_20797.
- Ethanol + NAD ⇌ NADH + H+ + Acetaldehyde in the cytosol. ALCOHOL-DEHYDROG-RXN (EC 1.1.1.1, 1.1.1.71), encoded by gvh:HMPREF9231_0240 or gvg:HMPREF0421_20841.
- 3-Phosphoglycerate ⇌ 2-Phospho-D-glycerate in the cytosol. 2-Phospho-D-glycerate 2,3-phosphomutase (EC 5.4.2.1, 5.4.2.11, 5.4.2.12), encoded by bcho:BcFMB_06125 or mib:UY43_C0001G0586 or dch:SY84_00620 or gvg:HMPREF0421_20538.
- 2-Phospho-D-glycerate ⇌ H2O + Phosphoenolpyruvate in the cytosol. 14-3-2-protein (EC 4.2.1.11), encoded by gvg:HMPREF0421_20718.
- Glucose-1-phosphate ⇌ D-glucose-6-phosphate in the cytosol. Phosphoglucomutase (EC 5.4.2.2, 5.4.2.5), encoded by gvg:HMPREF0421_20388 or stur:STURON_00823.
- D-glucose-6-phosphate ⇌ beta-D-Glucose 6-phosphate in the cytosol. Glucose-6-Phosphate Isomerase (EC 5.1.3.15, 5.3.1.9), encoded by gvh:HMPREF9231_0314 or vei:Veis_4222.
- beta-D-Glucose + ATP ⇌ beta-D-Glucose 6-phosphate + ADP + H+ in the cytosol. Glucokinase (EC 2.7.1.1, 2.7.1.2), encoded by gvg:HMPREF0421_20897 or art:Arth_0580 or tto:Thethe_01622 or gvg:HMPREF0421_20174 or pmo:Pmob_0855.
- beta-D-Glucose 6-phosphate ⇌ D-fructose-6-phosphate in the cytosol. Glucose-6-Phosphate Isomerase (EC 5.3.1.9), encoded by gvh:HMPREF9231_0314 or vei:Veis_4222.
- D-Glucose ⇌ beta-D-Glucose in the cytosol. Aldose 1-epimerase (EC 5.1.3.3), encoded by gvg:HMPREF0421_21170.
- beta-D-Glucose → beta-D-Glucose 6-phosphate in the cytosol. Polyphosphate:D-glucose 6-phosphotransferase (EC 2.7.1.63), encoded by gvg:HMPREF0421_20797.
- ATP + 3-Phosphoglycerate ⇌ 1,3-Bisphospho-D-glycerate + ADP in the cytosol. 3-PGK (EC 2.7.2.3), encoded by gvg:HMPREF0421_20767 or dsd:GD606_04755.
- NAD + Phosphate + Glyceraldehyde3-phosphate ⇌ NADH + H+ + 1,3-Bisphospho-D-glycerate in the cytosol. 3-phosphoglyceraldehyde dehydrogenase (EC 1.2.1.12, 1.2.1.59), encoded by gvg:HMPREF0421_21168.
- 1,6-di-O-phosphonato-beta-D-fructofuranose ⇌ Glycerone-phosphate + Glyceraldehyde3-phosphate in the cytosol. 1,6-Diphosphofructose aldolase (EC 4.1.2.13), encoded by gvg:HMPREF0421_20056.
- Glyceraldehyde3-phosphate ⇌ Glycerone-phosphate in the cytosol. Triosephosphate Isomerase (EC 5.3.1.1), encoded by tgy:X802_05030 or gvg:HMPREF0421_20768.